# Chlorocyclohexane and chlorobenzene degradation - Nocardioides sp. WV_118_6
KEGG pathway nocw00361
Organism: Nocardioides sp. WV_118_6 (Prokaryotes > Bacteria > Actinomycetota > Nocardioides)
The steps and any description are KEGG's general ones. This genome's genes are matched to them by orthology.
Only part of this genome's gene assignments is listed here.
Class: Metabolism > Xenobiotics biodegradation and metabolism

## Reactions
2-Chloromaleylacetate => 2-Maleylacetate. 2-Chloromaleylacetate + NADH <=> 2-Maleylacetate + NAD+ + Cl- (R05355, EC 1.3.1.32). Catalysed by maleylacetate reductase: ABFU82_11080.
2,5-Dichloro-4-oxohex-2-enedioate => 2-Chloro-3-oxoadipate. 2,5-Dichloro-4-oxohex-2-enedioate + 2 NADH + 2 H+ <=> 2-Chloro-3-oxoadipate + Hydrochloric acid + 2 NAD+ (R06848, EC 1.3.1.32). Catalysed by maleylacetate reductase: ABFU82_11080.
4-Chlorocatechol => 3-Chloro-cis,cis-muconate. 4-Chlorocatechol + Oxygen <=> 3-Chloro-cis,cis-muconate (R04258, EC 1.13.11.1). Catalysed by catechol 1,2-dioxygenase: catA (ABFU82_26145).
Tetrachlorocatechol => Tetrachloro-cis,cis-muconate. Tetrachlorocatechol + Oxygen <=> Tetrachloro-cis,cis-muconate (R09134, EC 1.13.11.1). Catalysed by catechol 1,2-dioxygenase: catA.
2,3,5-Trichloromaleylacetate => 2,4-Dichloro-3-oxoadipate. 2,3,5-Trichloromaleylacetate + 2 NADH + 2 H+ <=> 2,4-Dichloro-3-oxoadipate + 2 NAD+ + Hydrochloric acid (R09137, EC 1.3.1.32). Catalysed by maleylacetate reductase: ABFU82_11080.
2,3,5-Trichloromaleylacetate => 2,4-Dichloro-3-oxoadipate. 2,3,5-Trichloromaleylacetate + 2 NADPH + 2 H+ <=> 2,4-Dichloro-3-oxoadipate + 2 NADP+ + Hydrochloric acid (R09138, EC 1.3.1.32). Catalysed by maleylacetate reductase: ABFU82_11080.
